One subsystem of AGORA2 Helicobacter pylori Hp A 27, a genome-scale metabolic model of Helicobacter pylori Hp A 27, version 2.01: 8 reactions and 14 genes.
Reactions are grouped by the subsystem they have in other AGORA2 strains.

- Acetyl-CoA + Carboxybiotin-carboxyl-carrier protein → Holocarboxylase (biotin covalent bound to Lys residue of apoC) + Malonyl-CoA in the cytoplasm. Acetyl-CoA:carbon-dioxide ligase (ADP-forming) (EC 6.4.1.2), encoded by DV47_RS05190 and DV47_RS07030.
- Acyl coenzyme A + H2O ⇌ R total + CoA + 2 H+ in the cytoplasm. Acyl-CoA hydrolase, encoded by DV47_RS06740.
- (R)-Acetoin ⇌ (S)-Acetoin in the cytoplasm. (R)-Acetoin racemase, encoded by DV47_RS09810 or WP_000861497.1.
- NAD+ + (S)-2-Hydroxyglutarate ⇌ 2-Oxoglutarate + H+ + NADH in the cytoplasm. (S)-alpha-hydroxyglutarate dehydrogenase, encoded by WP_000285063.1 or DV47_RS02930.
- D-Glyceraldehyde + H+ + NADH ⇌ Glycerol + NAD+ in the cytoplasm. alcohol dehydrogenase (glycerol) (EC 1.1.1.1), encoded by DV47_RS07640.
- H2O + (R)-S-lactoylglutathionate(1-) → Reduced glutathione + H+ + D-lactate in the cytoplasm. Hydroxyacylglutathione Hydrolase (EC 3.1.2.6), encoded by DV47_RS06380.
- Acetyl-CoA + CO2 + Reduced ferredoxin ⇌ CoA + Oxidized ferredoxin + H+ + Pyruvate in the cytoplasm. Pyruvate-flavodoxin oxidoreductase (EC 1.2.7.-) (EC 1.2.7.1), encoded by DV47_RS07665 or DV47_RS07680 or DV47_RS07675 or DV47_RS07670.
- 2-Oxobutanoate + H+ + Pyruvate → (S)-2-Aceto-2-hydroxybutanoate + CO2 in the cytoplasm. 2-aceto-2-hydroxybutanoate synthase (EC 2.2.1.6), encoded by WP_000751299.1.

Genes: DV47_RS05190, DV47_RS07030, WP_000751299.1, DV47_RS06740, DV47_RS09810, WP_000861497.1, WP_000285063.1, DV47_RS02930, DV47_RS07640, DV47_RS06380, DV47_RS07665, DV47_RS07680, DV47_RS07675, DV47_RS07670

Subsystem: Pyruvate metabolism